Path2Models BMID000000142558: Taurine and hypotaurine metabolism
Organism: Bacillus amyloliquefaciens IT-45
5 reactions and 11 genes.
The model assigns no subsystems; reactions are grouped by the KEGG pathway of their KEGG reaction, so a group may be only a fragment of its pathway. Arrows are two-way because the pipeline did not curate directions.

1. L-Alanine:NAD+ oxidoreductase (deaminating) (MNXR621_i), EC 1.4.1.1
   H2O + L-alanine zwitterion + NAD(+) <=> H(+) + NADH(2-) + NH4(+) + pyruvate  (intracellular)
   Genes: KSO_004655

2. L-glutamate:NAD+ oxidoreductase (deaminating) (MNXR32818_i), EC 1.4.1.2, 1.4.1.3, 1.4.1.4
   H2O + NAD(+) + L-glutamate <=> H(+) + NADH(2-) + NH4(+) + 2-oxoglutarate  (intracellular)
   Genes: KSO_001565 or KSO_008855 or KSO_009160 or KSO_010055 or KSO_010060 or KSO_014975

3. acetyl-CoA:phosphate acetyltransferase (MNXR4502_i), EC 2.3.1.8
   CoA + acetyl phosphate(2-) <=> acetyl-CoA(4-) + phosphate  (intracellular)
   Genes: KSO_001635

4. (5-L-glutamyl)-peptide:taurine 5-glutamyltransferase (MNXR59275_i), EC 2.3.2.2
   taurine + (5-L-Glutamyl)-peptide <=> a peptide + 5-Glutamyl-taurine  (intracellular)
   Genes: KSO_002435 or KSO_010095

5. ATP:acetate phosphotransferase (MNXR390_i), EC 2.7.2.1, 2.7.2.15
   acetyl phosphate(2-) + ADP <=> acetate + ATP  (intracellular)
   Genes: KSO_005825

Genes: KSO_004655, KSO_001565, KSO_008855, KSO_009160, KSO_010055, KSO_010060, KSO_014975, KSO_001635, KSO_002435, KSO_010095, KSO_005825